Cardiolipin Biosynthesis CL(a-13:0/i-21:0/i-19:0/i-15:0)[rac] (SMP0483626)

Organism: Homo sapiens
Category: Metabolite Pathway / Metabolic

Reactions among these elements:
1. Dihydroxyacetone phosphate + NADH => Glycerol 3-phosphate + NAD; catalysed by Glycerol-3-phosphate dehydrogenase [NAD(+)], cytoplasmic (GPD1)
2. Anteisotridecanoyl-CoA + Glycerol 3-phosphate => Coenzyme A + LysoPA(a-13:0/0:0); catalysed by Glycerol-3-phosphate acyltransferase (GPAM)
3. LysoPA(a-13:0/0:0) + Isoheneicosanoyl-CoA => PA(a-13:0/i-21:0) + Coenzyme A; catalysed by 1-Acyl-sn-glycerol-3-phosphate acyltransferase epsilon (AGPAT5)
4. Cytidine triphosphate + PA(a-13:0/i-21:0) => Pyrophosphate + CDP-DG(a-13:0/i-21:0); catalysed by Phosphatidate cytidylyltransferase 2 (CDS2)
5. CDP-DG(a-13:0/i-21:0) + Glycerol 3-phosphate => PGP(a-13:0/i-21:0) + Cytidine monophosphate; catalysed by CDP-diacylglycerol--glycerol-3-phosphate 3-phosphatidyltransferase, mitochondrial (PGS1)

Proteins:
Glycerol-3-phosphate dehydrogenase [NAD(+)], cytoplasmic (GPD1, P21695); 1-Acyl-sn-glycerol-3-phosphate acyltransferase epsilon (AGPAT5, Q9NUQ2); Phosphatidate cytidylyltransferase 2 (CDS2, O95674); CDP-diacylglycerol--glycerol-3-phosphate 3-phosphatidyltransferase, mitochondrial (PGS1, Q32NB8); Phosphatidylglycerophosphatase and protein-tyrosine phosphatase 1 (PTPMT1, Q8WUK0); Cardiolipin synthase (CRLS1, Q9UJA2); Glycerol-3-phosphate acyltransferase

Genes in the diagram:
GPAM

Metabolites:
Anteisotridecanoyl-CoA; CDP-DG(a-13:0/i-21:0); CDP-DG(i-19:0/i-15:0); Coenzyme A; Cytidine monophosphate; Cytidine triphosphate; Dihydroxyacetone phosphate; Glycerol 3-phosphate; Hydrogen Ion; Isoheneicosanoyl-CoA; LysoPA(a-13:0/0:0); NAD; NADH; PA(a-13:0/i-21:0); PG(16:0/16:0); PGP(a-13:0/i-21:0); Phosphate; Pyrophosphate; Water

Description:
Cardiolipin (CL) is an important component of the inner mitochondrial membrane where it constitutes about 20% of the total lipid composition. It is essential for the optimal function of numerous enzymes that are involved in mitochondrial energy metabolism (Wikipedia). Cardiolipin biosynthesis occurs mainly in the mitochondria, but there also exists an alternative synthesis route for CDP-diacylglycerol that takes place in the endoplasmic reticulum. This second route may supplement this pathway. All membrane-localized enzymes are coloured dark green in the image. First, dihydroxyacetone phosphate (or glycerone phosphate) from glycolysis is used by the cytosolic enzyme glycerol-3-phosphate dehydrogenase [NAD(+)] to synthesize sn-glycerol 3-phosphate. Second, the mitochondrial outer membrane enzyme glycerol-3-phosphate acyltransferase esterifies an acyl-group to the sn-1 position of sn-glycerol 3-phosphate to form 1-acyl-sn-glycerol 3-phosphate (lysophosphatidic acid or LPA). Third, the enzyme 1-acyl-sn-glycerol-3-phosphate acyltransferase converts LPA into phosphatidic acid (PA or 1,2-diacyl-sn-glycerol 3-phosphate) by esterifying an acyl-group to the sn-2 position of the glycerol backbone. PA is then transferred to the inner mitochondrial membrane to continue cardiolipin synthesis. Fourth, magnesium-dependent phosphatidate cytidylyltransferase catalyzes the conversion of PA into CDP-diacylglycerol. Fifth, CDP-diacylglycerol--glycerol-3-phosphate 3-phosphatidyltransferase synthesizes phosphatidylglycerophosphate (PGP). Sixth, phosphatidylglycerophosphatase and protein-tyrosine phosphatase dephosphorylates PGP to form phosphatidylglycerol (PG). Last, cardiolipin synthase catalyzes the synthesis of cardiolipin by transferring a phosphatidyl group from a second CDP-diacylglycerol to PG. It requires a divalent metal cation cofactor.

References:
PMID 16678169, PMID 21173190, PMID 22409430, PMID 18238778, PMID 24549054, PMID 7772607, PMID 14702039, PMID 17974005